One subsystem of Gut microbiome atlas model msp_1193, a genome-scale metabolic model of Dialister pneumosintes (metagenomic species pangenome msp_1193): 3 reactions.
The model file names no subsystems; reactions are grouped by the subsystem or pathway that their identifiers have in BiGG, VMH, KEGG or MetaCyc, so a group may be only a fragment of its pathway.

reaction | equation | compartment | EC | gene rule | PMID
ATP:pyridoxal 5'-phosphotransferase | ATP + Pyridoxal -> ADP + Pyridoxal phosphate | cytosol | 2.7.1.35 | - | -
ATP:pyridoxal 5'-phosphotransferase | ATP + Pyridoxol -> ADP + Pyridoxine phosphate | cytosol | 2.7.1.35 | - | -
ATP:pyridoxal 5'-phosphotransferase | ATP + PM -> ADP + Pyridoxamine phosphate | cytosol | 2.7.1.35 | - | -

Subsystem: Vitamin B6 metabolism